SRR9205939.asm1 (Gibbons-Lab/2021_microbiome_course_data): Reactions with no subsystem
Organism: an organism or community that the file does not name
44 reactions and 31 genes.

reaction | equation | compartment | EC | gene rule | PMID
AALDH: Aryl alcohol dehydrogenase | NADH + Phenylacetaldehyde <-> NAD+ + Phenylethyl alcohol | cytosol | - | k141_22_13 | -
ADSELR: Phosphoadenylyl selenate reductase  thioredoxin | 3'-Phosphoadenylylselenate + Reduced thioredoxin -> 2 H+ + Adenosine 3',5'-bisphosphate + Selenite + Oxidized thioredoxin | cytosol | - | k141_19_51 or k141_33_71 | -
AHMMPS2: Phosphomethylpyrimidine synthase | 5-amino-1-(5-phospho-D-ribosyl)imidazole + S-Adenosyl-L-methionine -> 4-Amino-2-methyl-5-phosphomethylpyrimidine + Carbon monoxide + 5'-Deoxyadenosine + Formate + H+ + L-Methionine | cytosol | - | k141_37_18 | -
AHMMPDPT: 4-amino-5-hydroxymethyl-2-methylpyrimidine 5-phosphotransferase (ATP) | 4-Amino-2-methyl-5-phosphomethylpyrimidine + ATP -> 2-Methyl-4-amino-5-hydroxymethylpyrimidine diphosphate + ADP + H+ | cytosol | - | - | -
Growth: Biomass reaction | 0.000223 10-Formyltetrahydrofolate + 0.513689 L-Alanine + 0.000223 S-Adenosyl-L-methionine + 0.295792 L-Arginine + 0.241055 L-Asparagine + 0.241055 L-Aspartate + 54.1248 ATP + 0.005205 Calcium + 0.005205 Chloride + 0.000576 CoA + 0.0001 Co2+ + 0.133508 CTP + 0.000709 Copper + 0.09158 L-Cysteine + 0.026166 DATP + 0.027017 DCTP + 0.027017 DGTP + 0.026166 DTTP + 0.000223 FAD + 0.006715 Fe2+ + 0.007808 Iron (Fe3+) + 0.26316 L-Glutamine + 0.26316 L-Glutamate + 0.612638 Glycine + 0.215096 GTP + 48.6015 H2O + 0.094738 L-Histidine + 0.290529 L-Isoleucine + 0.195193 Potassium + 0.450531 L-Leucine + 0.343161 L-Lysine + 0.153686 L-Methionine + 0.008675 Magnesium + 0.000223 5,10-Methylenetetrahydrofolate + 0.000691 Manganese + 0.0001 Menaquinol 8 + 0.001831 NAD+ + 0.000447 NADP+ + 0.185265 L-Phenylalanine + 0.221055 L-Proline + 0.000223 Pyridoxal 5'-phosphate + 0.000223 Riboflavin C17H20N4O6 + 0.215792 L-Serine + 0.004338 Sulfate + 0.000223 5,6,7,8-Tetrahydrofolate + 0.000223 Thiamine diphosphate + 0.253687 L-Threonine + 0.056843 L-Tryptophan + 0.137896 L-Tyrosine + 0.1 Undecaprenyl-diphospho-N-acetylmuramoyl-(N-acetylglucosamine)-L-ala-D-glu-meso-2,6-diaminopimeloyl-D-ala-D-ala + 0.144104 UTP + 0.423162 L-Valine + 0.000341 Zinc -> 53.95 ADP + 53.95 H+ + 53.9457 Phosphate + 0.773903 Diphosphate | cytosol | - | - | -
ANSN: Anthranilate synthase (NH3) | Chorismate + Ammonia -> Anthranilate + H2O + Pyruvate | cytosol | - | k141_6_17 and k141_6_18 | -
ACLSa_1: Pyruvate acetaldehydetransferase (decarboxylating) | 2 H+ + Pyruvate + Thiamine diphosphate -> 2-(alpha-Hydroxyethyl)thiamine diphosphate + CO2 | cytosol | - | k141_89_58 | -
ACHBS2: 2-aceto-2-hydroxybutanoate synthase | 2-(alpha-Hydroxyethyl)thiamine diphosphate + 2-Oxobutanoate -> (S)-2-Aceto-2-hydroxybutanoate + H+ + Thiamine diphosphate | cytosol | - | k141_89_58 | -
PDC | 2-(alpha-Hydroxyethyl)thiamine diphosphate <-> Acetaldehyde + Thiamine diphosphate | cytosol | - | - | -
ACLSb_1: Acetolactate synthase | 2-(alpha-Hydroxyethyl)thiamine diphosphate + Pyruvate -> (S)-2-Acetolactate + H+ + Thiamine diphosphate | cytosol | - | k141_89_58 | -
ALAD_L2: L-alanine dehydrogenase | 2 H+ + NADH + Ammonia + Pyruvate -> L-Alanine + H2O + NAD+ | cytosol | - | k141_81_44 | -
ASPO5_2: L-aspartate oxidase (deaminating; oxaloacetate) | L-Aspartate + H2O + O2 -> Hydrogen peroxide + H+ + Ammonia + Oxaloacetate | cytosol | - | k141_3_24 | -
CATpp: Catalase  periplasm | 2 Hydrogen peroxide -> 2 H2O + O2 | periplasm | - | k141_9_71 | -
CTPS1_2: CTP synthase (NH3) | ATP + Ammonia + UTP -> ADP + CTP + H+ + Phosphate | cytosol | - | k141_37_69 | -
FGFT | N2-Formyl-N1-(5-phospho-D-ribosyl)glycinamide + 2 H+ + 5,6,7,8-Tetrahydrofolate -> N1-(5-Phospho-D-ribosyl)glycinamide + H2O + 5,10-Methenyltetrahydrofolate | cytosol | - | k141_38_113 or k141_96_129 | -
FLDR: Flavodoxin reductase (NADPH) | Flavodoxin (oxidized) - obsolete + H+ + NADPH -> Flavodoxin (reduced) - obsolete + NADP+ | cytosol | 1.19.1.1 | k141_87_127 | -
GALM: Aldose 1 epimerase | D-Galactose <-> Alpha D galactose | cytosol | - | k141_33_3 | -
GALK2: Galactokinase | Alpha D galactose + ATP -> ADP + Alpha-D-Galactose 1-phosphate + H+ | cytosol | - | k141_33_5 | -
GLNS_1: Glutamine synthetase | ATP + L-Glutamate + Ammonia -> ADP + L-Glutamine + Phosphate | cytosol | - | k141_52_37 or k141_63_53 | -
GLUTRS_2: Glutamyl tRNA synthetase | ATP + L-Glutamate + TRNA (Glu) -> AMP + L-Glutamyl-tRNA(Glu) + Diphosphate | cytosol | - | k141_84_13 | -
HISTDa_1: Histidinol dehydrogenase | L-Histidinol + NAD+ -> 2 H+ + L-Histidinal + NADH | cytosol | - | k141_33_79 | -
HISTDb_1: Histidinal dehydrogenase | H2O + L-Histidinal + NAD+ -> H+ + L-Histidine + NADH | cytosol | - | k141_33_79 | -
HMBS_1: Hydroxymethylbilane synthase | H2O + 4 Porphobilinogen -> 4 H+ + Hydroxymethylbilane + 4 Ammonia | cytosol | - | - | -
MECDPDH3_syn: 2C-methyl-D-erythritol 2,4 cyclodiphosphate dehydratase (FRDX) | 2-C-methyl-D-erythritol 2,4-cyclodiphosphate + 2 Reduced ferredoxin + H+ -> 2 Oxidized ferredoxin + 1-hydroxy-2-methyl-2-(E)-butenyl 4-diphosphate + H2O | cytosol | - | k141_46_93 | -
NADHPO: NADH peroxidase | Hydrogen peroxide + H+ + NADH -> 2 H2O + NAD+ | cytosol | 1.11.1.1 | k141_28_9 or (k141_46_112 and k141_46_113) | -
NOX: NADH oxidase | H+ + NADH + O2 -> Hydrogen peroxide + NAD+ | cytosol | 1.6.3.1, 1.6.3.3 | k141_28_9 | -
NPHSa: Naphthoate synthase a | H+ + O-Succinylbenzoyl-CoA -> 1,4-Dihydroxy-2-naphthoyl-CoA + H2O | cytosol | - | k141_62_9 | -
NPHSb: Naphthoate synthase b | 1,4-Dihydroxy-2-naphthoyl-CoA + H2O -> CoA + 1,4-Dihydroxy-2-naphthoate + H+ | cytosol | - | - | -
PDX5PSa: Pyrodoxine-5-phosphate synthase a | NAD+ + O-Phospho-4-hydroxy-L-threonine -> 2-Amino-3-oxo-4-phosphonooxybutyrate + H+ + NADH | cytosol | - | k141_7_24 | -
PDX5PSb: Pyrodoxine-5-phosphate synthase b | 2-Amino-3-oxo-4-phosphonooxybutyrate + H+ -> 3-Amino-2-oxopropyl phosphate + CO2 | cytosol | - | - | -
PDX5PSc: Pyrodoxine-5-phosphate synthase c | 3-Amino-2-oxopropyl phosphate + 1-deoxy-D-xylulose 5-phosphate <-> 2 H2O + H+ + Pyridoxine 5'-phosphate + Phosphate | cytosol | - | k141_99_2 | -
TRPS3_1: Tryptophan synthase | C'-(3-Indolyl)-glycerol 3-phosphate -> Glyceraldehyde 3-phosphate + Indole | cytosol | - | k141_6_16 and k141_6_22 | -
TRPS2_1: Tryptophan synthase | Indole + L-Serine <-> H2O + L-Tryptophan | cytosol | - | k141_6_16 and k141_6_22 | -
araphe3: Aromatic amino acid aminotransferase phenylalanine | Indolepyruvate + L-Phenylalanine <-> Phenylpyruvate + L-Tryptophan | cytosol | - | k141_28_26 | -
araphe1: Aromatic amino acid aminotransferase phenylalanine | 4-Methyl-2-oxopentanoate + L-Phenylalanine <-> L-Leucine + Phenylpyruvate | cytosol | - | k141_28_26 | -
aratry1: Aromatic amino acid aminotransferase tryptophan | 4-Methyl-2-oxopentanoate + L-Tryptophan <-> Indolepyruvate + L-Leucine | cytosol | - | k141_28_26 | -
aratry2: Aromatic amino acid aminotransferase tryptophan | (S)-3-Methyl-2-oxopentanoate + L-Tryptophan <-> L-Isoleucine + Indolepyruvate | cytosol | - | k141_28_26 | -
araphe2: Aromatic amino acid aminotransferase phenylalanine | (S)-3-Methyl-2-oxopentanoate + L-Phenylalanine <-> L-Isoleucine + Phenylpyruvate | cytosol | - | k141_28_26 | -
aratyr2: Aromatic amino acid aminotransferase tyrosine | (S)-3-Methyl-2-oxopentanoate + L-Tyrosine <-> 3-(4-Hydroxyphenyl)pyruvate + L-Isoleucine | cytosol | - | k141_28_26 | -
aratyr1: Aromatic amino acid aminotransferase tyrosine | 4-Methyl-2-oxopentanoate + L-Tyrosine <-> 3-(4-Hydroxyphenyl)pyruvate + L-Leucine | cytosol | - | k141_28_26 | -
aratyr3: Aromatic amino acid aminotransferase tyrosine | Phenylpyruvate + L-Tyrosine <-> 3-(4-Hydroxyphenyl)pyruvate + L-Phenylalanine | cytosol | - | k141_28_26 | -
aratyr4: Aromatic amino acid aminotransferase tyrosine | Indolepyruvate + L-Tyrosine <-> 3-(4-Hydroxyphenyl)pyruvate + L-Tryptophan | cytosol | - | k141_28_26 | -
GOR1: Glycine oxidoreductase (NADH) | Glyoxylate + 2 H+ + NADH + Ammonia -> Glycine + H2O + NAD+ | cytosol | - | k141_81_44 | -
GOX: Glycine oxidase | Glycine + H2O + O2 -> Glyoxylate + Hydrogen peroxide + H+ + Ammonia | cytosol | - | k141_37_17 | -

Genes: k141_22_13, k141_89_58, k141_19_51, k141_33_71, k141_37_18, k141_81_44, k141_6_17, k141_6_18, k141_3_24, k141_9_71, k141_37_69, k141_38_113, k141_96_129, k141_87_127, k141_33_5, k141_33_3, k141_52_37, k141_63_53, k141_84_13, k141_37_17, k141_33_79, k141_46_93, k141_28_9, k141_46_112, k141_46_113, k141_62_9, k141_7_24, k141_99_2, k141_6_16, k141_6_22, k141_28_26